Fructose and mannose metabolism in Rhodococcus equi NBRC 101255 = C 701
Subsystem of AGORA 1.03 Rhodococcus equi NBRC 101255 = C 701, a genome-scale metabolic model of Rhodococcus equi NBRC 101255 = C 701. It holds 10 reactions and 10 genes.

1. Fucokinase, EC 2.7.1.52
   ATP + L-fucose -> ADP + L-Fucose 1-phosphate + H+  (cytosol)
   Genes: g.208134.CDS.1991

2. Phosphomannomutase, EC 5.4.2.8
   D-Mannose 1-phosphate <-> D-Mannose 6-phosphate  (cytosol)
   Genes: g.208134.CDS.3693 or g.208134.CDS.3856

3. Mannose-6-Phosphate Isomerase, EC 5.3.1.8
   D-Mannose 6-phosphate <-> D-Fructose 6-phosphate  (cytosol)
   Genes: g.208134.CDS.3581

4. D-Fructose-6-phosphate D-erythrose-4-phosphate-lyase
   D-Fructose 6-phosphate + phosphate -> Acetyl phosphate + D-Erythrose 4-phosphate + H2O  (cytosol)
   Genes: g.208134.CDS.2029

5. Rhamnulose-1-phosphate aldolase, EC 4.1.2.19
   L-Rhamnulose 1-phosphate <-> Dihydroxyacetone phosphate + (S)-lactaldehyde  (cytosol)
   Genes: g.208134.CDS.2029

6. D-Fructose 1-Phosphate D-Glyceraldehyde-3-Phosphate-Lyase, EC 4.1.2.13
   D-Fructose 1-phosphate <-> Dihydroxyacetone phosphate + D-Glyceraldehyde  (cytosol)
   Genes: g.208134.CDS.4814

7. Triokinase, EC 2.7.1.28
   ATP + D-Glyceraldehyde -> ADP + Glyceraldehyde 3-phosphate + H+  (cytosol)
   Genes: g.208134.CDS.2329

8. xylose isomerase, EC 5.3.1.5
   D-glucose <-> D-Fructose  (cytosol)
   Genes: g.208134.CDS.1197

9. Hexokinase (D-Fructose:ATP), EC 2.7.1.1, 2.7.1.4
   ATP + D-Fructose -> ADP + D-Fructose 6-phosphate + H+  (cytosol)
   Genes: g.208134.CDS.1987

10. Ketohexokinase, EC 2.7.1.3
   ATP + D-Fructose -> ADP + D-Fructose 1-phosphate + H+  (cytosol)
   Genes: g.208134.CDS.1103